KBase model GCF_000163895.2: Fatty acid elongation
Organism: Filifactor alocis ATCC 35896
13 reactions and 2 genes.
The model file names no subsystems; reactions are grouped by the subsystem or pathway that their identifiers have in BiGG, VMH, KEGG or MetaCyc, so a group may be only a fragment of its pathway.

- NAD + (S)-3-Hydroxyhexadecanoyl-CoA <-> NADH + H+ + 3-Oxopalmitoyl-CoA in the cytosol. (S)-3-Hydroxyhexadecanoyl-CoA:NAD+ oxidoreductase (EC 1.1.1.211, 1.1.1.35), encoded by HMPREF0389_RS06040.
- Acetyl-CoA + Myristoyl-CoA <-> CoA + 3-Oxopalmitoyl-CoA in the cytosol. myristoyl-CoA:acetylCoA C-myristoyltransferase (EC 2.3.1.155, 2.3.1.16), encoded by HMPREF0389_RS06035.
- NAD + (S)-3-Hydroxytetradecanoyl-CoA <-> NADH + H+ + 3-Oxotetradecanoyl-CoA in the cytosol. (S)-3-Hydroxytetradecanoyl-CoA:NAD+ oxidoreductase (EC 1.1.1.211, 1.1.1.35), encoded by HMPREF0389_RS06040.
- Acetyl-CoA + Lauroyl-CoA <-> CoA + 3-Oxotetradecanoyl-CoA in the cytosol. Lauroyl-CoA:acetyl-CoA C-acyltransferase (EC 2.3.1.16), encoded by HMPREF0389_RS06035.
- NAD + (S)-Hydroxydecanoyl-CoA <-> NADH + H+ + 3-Oxodecanoyl-CoA in the cytosol. (S)-Hydroxydecanoyl-CoA:NAD+ oxidoreductase (EC 1.1.1.211, 1.1.1.35), encoded by HMPREF0389_RS06040.
- Acetyl-CoA + Octanoyl-CoA <-> CoA + 3-Oxodecanoyl-CoA in the cytosol. Octanoyl-CoA:acetyl-CoA C-acyltransferase (EC 2.3.1.16), encoded by HMPREF0389_RS06035.
- NAD + (S)-Hydroxyhexanoyl-CoA <-> NADH + H+ + 3-Oxohexanoyl-CoA in the cytosol. (S)-Hydroxyhexanoyl-CoA:NAD+ oxidoreductase (EC 1.1.1.211, 1.1.1.35), encoded by HMPREF0389_RS06040.
- Acetyl-CoA + Butyryl-CoA <-> CoA + 3-Oxohexanoyl-CoA in the cytosol. butanoyl-CoA:acetyl-CoA C-butanoyltransferase (EC 2.3.1.16, 2.3.1.9), encoded by HMPREF0389_RS06035 or HMPREF0389_RS06035.
- NAD + (S)-3-Hydroxydodecanoyl-CoA <-> NADH + H+ + 3-Oxododecanoyl-CoA in the cytosol. (S)-3-Hydroxydodecanoyl-CoA:NAD+ oxidoreductase (EC 1.1.1.211, 1.1.1.35), encoded by HMPREF0389_RS06040.
- Acetyl-CoA + Decanoyl-CoA <-> CoA + 3-Oxododecanoyl-CoA in the cytosol. Decanoyl-CoA:acetyl-CoA C-acyltransferase (EC 2.3.1.16), encoded by HMPREF0389_RS06035.
- NAD + (S)-Hydroxyoctanoyl-CoA <-> NADH + H+ + 3-Oxooctanoyl-CoA in the cytosol. (S)-Hydroxyoctanoyl-CoA:NAD+ oxidoreductase (EC 1.1.1.211, 1.1.1.35), encoded by HMPREF0389_RS06040.
- Acetyl-CoA + Hexanoyl-CoA <-> CoA + 3-Oxooctanoyl-CoA in the cytosol. Hexanoyl-CoA:acetyl-CoA C-acyltransferase (EC 2.3.1.16), encoded by HMPREF0389_RS06035.
- 6 H2O + 14 NADP + 8 CoA + 7 CO2 + Palmitate -> 14 NADPH + Acetyl-CoA + 20 H+ + 7 Malonyl-CoA in the cytosol. b-ketoacyl synthetase (palmitate, n-C16:0), no gene assigned.